1350 (emmaatlls/git_repository_emma), a genome-scale metabolic model of an organism or community that the file does not name: subsystems with one or two reactions
The model file names no subsystems; reactions are grouped by the subsystem or pathway that their identifiers have in BiGG, VMH, KEGG or MetaCyc, so a group may be only a fragment of its pathway.

Benzoate degradation
1. 3-oxoadipyl-CoA thiolase (3OXCOAT), EC 2.3.1.16, 2.3.1.174
   CoA + 3-Oxoadipyl-CoA => Acetyl-CoA + Succinyl-CoA  (cytosol)
   Genes: PHODBB_01212

Urea cycle and metabolism of amino groups
1. 4-Aminobutyraldehyde:NAD+ oxidoreductase (4ABUTD), EC 1.2.1.3
   4-Aminobutanal + H2O + NADP+ <=> 4-Aminobutanoate + 2 H+ + NADPH  (cytosol)
   Genes: PHODBB_02229 or PHODBB_02741

Aminosugars metabolism
1. Phosphoacetylglucosamine mutase (ACGAMPM), EC 5.4.2.3
   N-Acetyl-D-glucosamine 6-phosphate <=> N-Acetyl-D-glucosamine 1-phosphate  (cytosol)
   Genes: PHODBB_01369

Vitamins & Cofactor Biosynthesis
1. [acyl-carrier-protein] phosphodiesterase (ACPpds), EC 3.1.4.14
   Acyl carrier protein + H2O => Apoprotein + H+ + Pantetheine 4'-phosphate  (cytosol)
   Genes: PHODBB_01897

Alternate Carbon, Butanediol Metabolism
1. Acetoin dehydrogenase (ACTD2)
   R Acetoin + CoA + NAD+ => Acetaldehyde + Acetyl-CoA + H+ + NADH  (cytosol)
   Genes: PHODBB_00909

Nucleotides and nucleic acids
1. Deoxycytidine kinase (ADADir), EC 2.7.1.145, 2.7.1.213, 2.7.1.74
   ATP + Deoxycytidine => ADP + DCMP + H+  (cytosol)
2. Phosphoribosylformylglycinamidine synthase (PRFGS_1), EC 6.3.5.3
   ATP + N2-Formyl-N1-(5-phospho-D-ribosyl)glycinamide + L-Glutamine + H2O => ADP + 2-(Formamido)-N1-(5-phospho-D-ribosyl)acetamidine + L-Glutamate + 2 H+ + Phosphate  (cytosol)
   Genes: PHODBB_01814

aminophosphonate metabolism
1. 2 aminoethylphosphonate pyruvate transaminase (AEPPYRTA), EC 2.6.1.37
   2-Aminoethylphosphonate + Pyruvate => Phosphonoacetaldehyde + L-Alanine + H+  (cytosol)
   Genes: PHODBB_02866
2. Phosphonoacetaldehyde hydrolase (PALDH), EC 3.11.1.1
   Phosphonoacetaldehyde + H2O => Acetaldehyde + Phosphate  (cytosol)
   Genes: PHODBB_02866

IMP Biosynthesis
1. Phosphoribosylaminoimidazole carboxylase (AIRCr), EC 4.1.1.21
   5-amino-1-(5-phospho-D-ribosyl)imidazole + CO2 <=> 5-amino-1-(5-phospho-D-ribosyl)imidazole-4-carboxylate + H+  (cytosol)
   Genes: PHODBB_01003 or (PHODBB_01003 and PHODBB_01004)

Methylglyoxal Metabolism
1. Methylglyoxal synthase (MGSA), EC 4.2.3.3
   Dihydroxyacetone phosphate => Methylglyoxal + Phosphate  (cytosol)
   Genes: PHODBB_00393 (can also be spontaneous)
2. Aldose reductase (methylglyoxal) (ALR2), EC 1.1.1.-
   H+ + Methylglyoxal + NADPH => Acetol cytosol + NADP+  (cytosol)
   Genes: PHODBB_00384 or PHODBB_01194 or PHODBB_01549 or PHODBB_02155 or PHODBB_03236 or PHODBB_03254 or PHODBB_03274

Pentose and glucuronate interconversions
1. Arabinose reductase (ARABR), EC 1.1.1.2, 1.1.1.21
   L-Arabinose + H+ + NADPH => L Arabinitol + NADP+  (cytosol)
   Genes: PHODBB_02309

Urea cycle/amino group metabolism
1. Arginase (ARGN), EC 3.5.3.1
   L-Arginine + H2O => Ornithine + Urea  (cytosol)
   Genes: PHODBB_00904

ARG transport
1. Arginine/ornithine antiporter (ARGORNt7)
   L-Arginine [extracellular space] + Ornithine [cytosol] <=> L-Arginine [cytosol] + Ornithine [extracellular space]
   Genes: PHODBB_02771

Cell Envelope Biosynthesis, Cellulose Metabolism
1. Beta glucosidase  periplasmic (BGLApp)
   Cellobiose + H2O => 2 D-Glucose  (periplasm)
   Genes: PHODBB_02713

Nucleotides
1. 3'-Phospho-5'-adenylyl sulfate 3'-phosphohydrolase (BPNT2), EC 3.1.3.7
   H2O + 3'-Phosphoadenylyl sulfate => Adenosine 5'-phosphosulfate + Phosphate  (cytosol)

Pyrimidine metabolism
1. Beta-ureidopropionase (BUPN), EC 3.5.1.6
   N-Carbamoyl-beta-alanine + H2O + 2 H+ => Beta-Alanine + CO2 + Ammonium  (cytosol)
   Genes: PHODBB_01013
2. DCTP deaminase (DCTPD2), EC 3.5.4.13
   CTP + H2O + H+ => Ammonium + UTP  (cytosol)
   Genes: PHODBB_02404

ROS Detoxification
1. Catalase (CAT), EC 1.11.1.21, 1.11.1.6
   2 Hydrogen peroxide => 2 H2O + O2  (cytosol)
   Genes: PHODBB_02286
2. Superoxide dismutase (SPODM), EC 1.15.1.1
   2 H+ + 2 Superoxide anion => Hydrogen peroxide + O2  (cytosol)
   Genes: PHODBB_01824

Sulfite metabolism
1. Cyanide sulfurtransferase (CYANST), EC 2.8.1.1
   Hydrogen cyanide + Thiosulfate => H+ + Sulfite + Thiocyanate  (cytosol)
   Genes: PHODBB_00439 or PHODBB_02314
2. 3-Mercaptopyruvate:Cyanide Sulfurtransferase (HMR_6515)
   Mercaptopyruvate + Sulfite => Pyruvate + Thiosulfate  (cytosol)

Energy Metabolism
1. Menaquinone cytochrome oxidoreductase (periplasmic) 3 proton translocated / 2e- (CYTMQOR3pp)
   2 Ferricytochrome c [cytosol] + H+ [cytosol] + Menaquinol 8 [cytosol] => 2 Ferrocytochrome C [cytosol] + 3 H+ [periplasm] + Menaquinone 8 [cytosol]
   Genes: PHODBB_01778

Alternate Carbon and Nitrogen source, Ectoine Metabolism
1. DABA aminotransferase (DABAAT2)
   L-2,4-Diaminobutanoate + 2-Oxoglutarate + H+ <=> L-Aspartate 4-semialdehyde + L-Glutamate  (cytosol)
   Genes: PHODBB_03218

Folate biosynthesis
1. DACL
   4-aminobenzoate-glutamate + H2O + H+ <=> 4-Aminobenzoate + D-Glutamate  (cytosol)
   Genes: PHODBB_01264
2. Dihydroneopterin aldolase (DHNPA_1)
   Dihydroneopterin => 2 Amino 4 hydroxy 6 hydroxymethyl 7 8 dihydropteridine + Glycolaldehyde  (cytosol)
   Genes: PHODBB_01638

Phenylacetyl-CoA pathway
1. 1,2-Dihydroxy-1,2-dihydrophenylacetyl-CoA Hydratase/Isomerase/Ketothiolase complex (DHPACCOAHIT)
   1,2-Dihydroxy-1,2-dihydrophenylacetyl-CoA + CoA + 2 H2O => (3S)-3-Hydroxyadipyl-CoA + Acetyl-CoA + Hydrogen + H+  (cytosol)
   Genes: PHODBB_01212 and PHODBB_01215 and PHODBB_01225

Pyrimidine catabolism
1. Dihydropyrimidinase (5,6-dihydrouracil) (DHPM1), EC 3.5.2.2
   5,6-dihydrouracil + H2O => N-Carbamoyl-beta-alanine + H+  (cytosol)
2. Dihydrouracil dehydrogenase (NADP) (DURAD), EC 1.3.1.2
   5,6-dihydrouracil + NADP+ <=> H+ + NADPH + Uracil  (cytosol)

Alternate Carbon and Nitrogen source, D Amino acids Metabolism
1. Methionine racemase (DLMETR)
   L-Methionine <=> D-Methionine  (cytosol)

Methane metabolism
1. Formate dehydrogenase (FDH), EC 1.2.1.2
   Formate + NAD+ => CO2 + NADH  (cytosol)
   Genes: PHODBB_00141

Phosphate and sulfur
1. FMN dependent monooxygenase  hexanesulfonate (FDMO3_1)
   Flavin mononucleotide reduced C17H21N4O9P + Hexanesulfonate + O2 => FMN C17H19N4O9P + H2O + H+ + Hexanal + Sulfite  (cytosol)
2. FMN dependent monooxygenase  taurine (FDMO4_1)
   Flavin mononucleotide reduced C17H21N4O9P + O2 + Taurine => Aminoacetaldehyde C2H5NO + FMN C17H19N4O9P + H2O + H+ + Sulfite  (cytosol)

Membrane bioenergetics
1. FMN reductase  NADPH dependent (FMNRy)
   FMN C17H19N4O9P + H+ + NADPH => Flavin mononucleotide reduced C17H21N4O9P + NADP+  (cytosol)
2. Nitrate reductase (NTR3B)
   2 H+ [cytosol] + Menaquinol 7 [cytosol] + Nitrate [cytosol] => H2O [cytosol] + 2 H+ [extracellular space] + Menaquinone 7 [cytosol] + Nitrite [cytosol]

Cholesterol metabolism
1. Farnesyltranstransferase (FRTT), EC 2.5.1.29
   Farnesyl diphosphate + Isopentenyl diphosphate => Geranylgeranyl diphosphate + Diphosphate  (cytosol)
   Genes: PHODBB_00061 or PHODBB_03166

Teichoic acid biosynthesis
1. Glycerol-3-phosphate cytidylyltransferase (G3PCT), EC 2.7.7.39
   CTP + Glycerol 3-phosphate + H+ => CDPglycerol + Diphosphate  (cytosol)
   Genes: PHODBB_01697
2. Trans-hexaprenyltranstransferase (HEXTT), EC 2.5.1.-
   All trans Hexaprenyl diphosphate + Isopentenyl diphosphate => All-trans-Heptaprenyl diphosphate + Diphosphate  (cytosol)
   Genes: PHODBB_02927

Galactose metabolism
1. Galactose 1 phosphate uridylyltransferase (GALT), EC 2.7.7.10, 2.7.7.64
   Alpha-D-Galactose 1-phosphate + H+ + UTP <=> Diphosphate + UDPgalactose  (cytosol)
   Genes: PHODBB_02647
2. Raffinose galactohydrolase (RAFGH), EC 3.2.1.22
   H2O + Raffinose => D-Galactose + Sucrose  (cytosol)
   Genes: PHODBB_02780

One carbon pool by folate
1. Glycine cleavage complex (GCCb), EC 2.1.2.10
   S Aminomethyldihydrolipoylprotein CH6NS2X + 5,6,7,8-Tetrahydrofolate => Dihydrolipolprotein H2S2X + 5,10-Methylenetetrahydrofolate + Ammonium  (cytosol)
   Genes: PHODBB_01069 or (PHODBB_01068 and PHODBB_01069)

Terpenoid backbone biosynthesis
1. Geranylgeranyltranstransferase (GGTT), EC 2.5.1.81
   Geranylgeranyl diphosphate + Isopentenyl diphosphate => All trans Pentaprenyl diphosphate + Diphosphate  (cytosol)
   Genes: PHODBB_03166
2. Trans pentaprenyltranstransferase (PPTT), EC 2.5.1.-
   Isopentenyl diphosphate + All trans Pentaprenyl diphosphate => All trans Hexaprenyl diphosphate + Diphosphate  (cytosol)

Glucan Metabolism
1. Glucan hydrolysis by beta-1,4- and beta-1,3 glucosidase (GLS)
   Beta-1,3/1,4-glucan (Barley, n=4, Glc beta1->3,4 Glc) + 3 H2O => 4 D-Glucose  (cytosol)
   Genes: PHODBB_02039 or PHODBB_02833
2. Glucan hydrolysis by beta-1,4- and beta-1,3 glucosidase (GLS2)
   Beta-1,3/1,4-glucan (Barley, n=6, Glc beta1->3,4 Glc) + 5 H2O => 6 D-Glucose  (cytosol)
   Genes: PHODBB_02039 or PHODBB_02833

Photorespiration/Glyoxylate Degredation
1. Gylcine dehydrogenase (deamidating) (GLYDHDA)
   Glyoxylate + H+ + NADH + Ammonium => Glycine + H2O + NAD+  (cytosol)
   Genes: PHODBB_03003

Glutathione metabolism
1. Glutathione peridoxase (GTHPi), EC 1.11.1.9
   2 Reduced glutathione + Hydrogen peroxide => Oxidized glutathione + 2 H2O  (cytosol)
   Genes: PHODBB_00259

Tyrosine metabolism
1. 2-hydroxyhepta-2,4-diene-1,7-dioate isomerase (HHDDI)
   2-Hydroxyhepta-2-4-dienedioate <=> 2-Oxohept-3-ene-1,7-dioate  (cytosol)
   Genes: PHODBB_00732
2. 2-oxo-hept-3-ene-1,7-dioate hydratase (OHEDH), EC 4.2.1.-
   2-Oxohept-3-ene-1,7-dioate + H2O => 2,4-Dihydroxyhept-2-enedioate  (cytosol)
   Genes: PHODBB_01247

Polyprenyl Metabolism
1. HMEDS
   2-C-methyl-D-erythritol 2,4-cyclodiphosphate + 2 Reduced ferredoxin => 2 Oxidized ferredoxin + H2O + Hmbpp c  (cytosol)
   Genes: PHODBB_00851
2. HMEDR
   2 H+ + Hmbpp c + NADH => H2O + Isopentenyl diphosphate + NAD+  (cytosol)
   Genes: PHODBB_01104

Amino acid metabolism: Valine, Leucine and Isoleucine biosynthesis
1. Ketol-acid reductoisomerase (KARI_1)
   (S)-2-Aceto-2-hydroxybutanoate => (R)-3-Hydroxy-3-methyl-2-oxopentanoate  (cytosol)
   Genes: PHODBB_00741
2. Ketol-acid reductoisomerase, (R)-2,3-Dihydroxy-3-methylpentanoate forming (KARI_23dhmp_1)
   (R)-3-Hydroxy-3-methyl-2-oxopentanoate + H+ + NADPH => (R)-2,3-Dihydroxy-3-methylpentanoate + NADP+  (cytosol)
   Genes: PHODBB_00741

Fatty acid elongation
1. B-ketoacyl synthetase (palmitate, n-C16:0) (KAS8), EC 2.3.1.41, 2.3.1.85
   Acetyl-CoA + 20 H+ + 7 Malonyl CoA + 14 NADPH => 7 CO2 + 8 CoA + 6 H2O + Hexadecanoate (n-C16:0) + 14 NADP+  (cytosol)
   Genes: (PHODBB_00312 and PHODBB_00420) or (PHODBB_00312 and PHODBB_01931) or (PHODBB_00312 and PHODBB_00563 and PHODBB_01931)

Laminarine Metabolism
1. Laminaribiase (LMN2)
   H2O + Laminaribiose => 2 D-Glucose  (cytosol)
   Genes: PHODBB_02039 or PHODBB_02833

Energy Production and Conversion
1. Malate dehydrogenase (menaquinone 7 as acceptor) (MDH3_1)
   L-Malate + Menaquinone 7 => Menaquinol 7 + Oxaloacetate  (cytosol)
   Genes: PHODBB_03072

Inositol Metabolism
1. Methylmalonate-semialdehyde dehydrogenase (malonic semialdehyde) (MMSAD3), EC 1.2.1.18, 1.2.1.27
   CoA + Malonate semialdehyde + NAD+ => Acetyl-CoA + CO2 + NADH  (cytosol)
   Genes: PHODBB_03216

Alanine, aspartate and glutamate metabolism
1. MSADC
   H+ + Malonate semialdehyde <=> Acetaldehyde + CO2  (cytosol)

Nicotinate and nicotinamide metabolism
1. NAPRTase (rev) (NAPRT), EC 2.4.2.11
   H+ + Nicotinate + 5-Phospho-alpha-D-ribose 1-diphosphate <=> Nicotinate D-ribonucleotide + Diphosphate  (cytosol)
   Genes: PHODBB_03351

beta-Alanine metabolism
1. Nalpha-(beta-alanyl)-L-histidine hydrolase IR (NBAHH_ir)
   L-Carnosine + H2O => Beta-Alanine + L-Histidine  (cytosol)
   Genes: PHODBB_00089

Other
1. Ammomnium proton dissociation (NH3c)
   H+ + Ammonia <=> Ammonium  (cytosol)
   Genes: none (spontaneous)

NAD Metabolism
1. Nicotinamide ribonucleotide phosphohydrolase (NMNHYD), EC 3.1.3.-, 3.1.3.5
   H2O + NMN => Phosphate + N Ribosylnicotinamide  (cytosol)
   Genes: PHODBB_01331
2. Purine nucleoside phosphorylase (PNP), EC 2.4.2.1
   Phosphate + N Ribosylnicotinamide <=> H+ + Nicotinamide + Alpha-D-Ribose 1-phosphate  (cytosol)
   Genes: PHODBB_01882

Biomass and maintenance functions
1. Nucleoside-triphosphatase (ATP) (NTP1), EC 3.6.1.15, 3.6.1.3, 3.6.1.5, 3.6.1.8, 3.6.3.1, 3.6.3.10, 3.6.3.11, 3.6.3.12, 3.6.3.14, 3.6.3.15, 3.6.3.16, 3.6.3.17, 3.6.3.18, 3.6.3.19, 3.6.3.2, 3.6.3.20, 3.6.3.21, 3.6.3.22, 3.6.3.23, 3.6.3.24, 3.6.3.25, 3.6.3.26, 3.6.3.27, 3.6.3.28, 3.6.3.29, 3.6.3.3, 3.6.3.30, 3.6.3.31, 3.6.3.32, 3.6.3.33, 3.6.3.34, 3.6.3.35, 3.6.3.36, 3.6.3.37, 3.6.3.38, 3.6.3.39, 3.6.3.4, 3.6.3.40, 3.6.3.41, 3.6.3.42, 3.6.3.43, 3.6.3.44, 3.6.3.46, 3.6.3.47, 3.6.3.48, 3.6.3.49, 3.6.3.5, 3.6.3.50, 3.6.3.51, 3.6.3.52, 3.6.3.53, 3.6.3.54, 3.6.3.6, 3.6.3.7, 3.6.3.8, 3.6.3.9, 3.6.4.1, 3.6.4.10, 3.6.4.11, 3.6.4.12, 3.6.4.13, 3.6.4.2, 3.6.4.3, 3.6.4.4, 3.6.4.5, 3.6.4.6, 3.6.4.7, 3.6.4.8, 3.6.4.9
   ATP + H2O => ADP + H+ + Phosphate  (cytosol)
   Genes: PHODBB_00940 or PHODBB_02418
2. ATP maintenance requirement (ATPM), EC 3.6.1.15, 3.6.1.3, 3.6.1.5
   ATP + H2O => ADP + H+ + Phosphate  (cytosol)

Aromatic Acid Breakdown
1. OPET decarboxylase (OPETDC)
   5-Carboxy-2-oxohept-3-enedioate + H+ => 2-Hydroxyhepta-2-4-dienedioate + CO2  (cytosol)
   Genes: PHODBB_00732

Ubiquinone and other terpenoid-quinone biosynthesis
1. R05611 (OPP)
   All-trans-Heptaprenyl diphosphate + Isopentenyl diphosphate => All-trans-Octaprenyl diphosphate + Diphosphate  (cytosol)

Gluconeogenesis
1. Pyruvate dehydrogenase (lipoamide) (PDHa), EC 1.2.4.1
   H+ + Lipoamide + Pyruvate => S-Acetyldihydrolipoamide + CO2  (cytosol)
   Genes: (PHODBB_00317 and PHODBB_00405) or (PHODBB_00046 and PHODBB_00317 and PHODBB_00405)
2. Pyruvate dehydrogenase (dihydrolipoamide) reversible (PDHbr), EC 2.3.1.12, 2.3.1.168
   S-Acetyldihydrolipoamide + CoA <=> Acetyl-CoA + Dihydrolipoamide  (cytosol)
   Genes: PHODBB_00405 or PHODBB_00593 or PHODBB_02329

Vitamin B6 metabolism
1. Pyridoxamine-pyruvic transaminase (PDYXPT_c)
   Pyridoxamine + Pyruvate <=> L-Alanine + Pyridoxal  (cytosol)
2. Pyridoxine oxidase (PYDXNO), EC 1.1.3.12, 1.4.3.5
   O2 + Pyridoxine => Hydrogen peroxide + Pyridoxal  (cytosol)
   Genes: PHODBB_00293 or PHODBB_01200

Phenylalanine metabolism
1. Phenethylamine oxidase (PEAMNO), EC 1.4.3.21, 1.4.3.22, 1.4.3.4, 1.4.3.6
   H2O + O2 + Phenethylamine => Hydrogen peroxide + Ammonium + Phenylacetaldehyde  (cytosol)
   Genes: PHODBB_02397 or PHODBB_02739 or PHODBB_03017
2. Phenylacetyl-CoA oxygenase/reductase (PHACOAOR)
   Hydrogen + O2 + Phenylacetyl-CoA => 1,2-Dihydroxy-1,2-dihydrophenylacetyl-CoA  (cytosol)
   Genes: PHODBB_01220 and PHODBB_01221 and PHODBB_01222 and PHODBB_01223 and PHODBB_01224

Glyoxylate Biosynthesis
1. PHCHGS
   L 1 Pyrroline 3 hydroxy 5 carboxylate + H2O + H+ <=> L 4 Hydroxyglutamate semialdehyde  (cytosol)

Pantothenate and CoA biosynthesis
1. PNCDC_1
   H+ + N-Pantothenoylcysteine <=> CO2 + Pantetheine  (cytosol)

CoA Biosynthesis
1. 4'-Phosphopantothenate:L-cysteine ligase (PPNCL3), EC 6.3.2.5
   D-4'-Phosphopantothenate + ATP + L-Cysteine => N-((R)-4-Phosphopantothenoyl)-L-cysteine + AMP + H+ + Diphosphate  (cytosol)
   Genes: PHODBB_02461

Translation
1. Pseudouridylate synthase (PSUDS)
   Alpha-D-Ribose 5-phosphate + Uracil => H2O + Pseudouridine 5 phosphate  (cytosol)
   Genes: PHODBB_00081 or PHODBB_03292

Oxidoreduction of electron transfer metabolites
1. Succinyl-coA reductase (NADPH) (SSCOARy), EC 1.2.1.76
   H+ + NADPH + Succinyl-CoA <=> CoA + NADP+ + Succinic semialdehyde  (cytosol)
   Genes: PHODBB_03020

Thiamine metabolism
1. Thiaminase (TMN), EC 3.5.99.2
   H2O + Thiamin => 4-Amino-5-hydroxymethyl-2-methylpyrimidine + 4-Methyl-5-(2-hydroxyethyl)-thiazole + H+  (cytosol)

Aminosugar metabolism
1. UDP-N-acetyl-D-glucosamine 2-epimerase (Hydrolysis) (UAG2EMA), EC 3.2.1.183, 5.1.3.14, 5.1.3.7
   H2O + UDP-N-acetyl-D-glucosamine <=> N-Acetyl-D-mannosamine + H+ + UDP  (cytosol)
   Genes: PHODBB_01263

Cell Wall/Membrane/Envelope Metabolism
1. UDP-N-acetylglucosamine 1-carboxyvinyltransferase (UAGCVT_1)
   Phosphoenolpyruvate + UDP-N-acetyl-D-glucosamine => Phosphate + UDP-N-acetyl-3-O-(1-carboxyvinyl)-D-glucosamine  (cytosol)
   Genes: PHODBB_00707
2. UDP-N-acetylglucosamine-N-acetylmuramyl-(pentapeptide)pyrophosphoryl-undecaprenol N-acetylglucosamine transferase (UAGPT2_1)
   Undecaprenyl-diphospho-N-acetylmuramoyl-L-alanyl-gamma-D-glutamyl-L-lysyl-D-alanyl-D-alanine + UDP-N-acetyl-D-glucosamine <=> Undecaprenyl-diphospho-N-acetylmuramoyl-(N-acetylglucosamine)-L-alanyl-gamma-D-glutamyl-L-lysyl-D-alanyl-D-alanine + UDP + H+  (cytosol)

Peptidoglycan Metabolism
1. UDP-N-acetylglucosamine-N-acetylmuramyl-(pentapeptide)pyrophosphoryl-undecaprenol N-acetylglucosamine transferase (UAGPT2), EC 2.4.1.227
   Undecaprenyl-diphospho-N-acetylmuramoyl-L-alanyl-gamma-D-glutamyl-L-lysyl-D-alanyl-D-alanine + UDP-N-acetyl-D-glucosamine => H+ + Undecaprenyl-diphospho-N-acetylmuramoyl-(N-acetylglucosamine)-L-alanyl-gamma-D-glutamyl-L-lysyl-D-alanyl-D-alanine + UDP  (cytosol)
   Genes: PHODBB_00072